Reactions with no subsystem in Lactobacillus johnsonii (part 1 of 2)
Subsystem of Lactobacillus johnsonii strain An197 (Tjmoutinho/Lactobacillus), a genome-scale metabolic model of Lactobacillus johnsonii. It holds 259 reactions and 175 genes.

1. N-Acyl-L-aspartate amidohydrolase, EC 3.5.1.15
   H2O + N-Acyl-L-aspartate ⇌ L-Aspartate + Carboxylic acid  (cytosol)
   Genes: 33959_._305_._peg_._1025

2. aminopeptidase, EC 3.4.13.18
   H2O + gly-asp-L ⇌ Glycine + L-Aspartate  (cytosol)
   Genes: 33959_._305_._peg_._1047 or 33959_._305_._peg_._1374

3. Gly-Phe aminopeptidase, EC 3.4.11.2
   H2O + Gly-Phe ⇌ Glycine + L-Phenylalanine  (cytosol)
   Genes: 33959_._305_._peg_._1047 or 33959_._305_._peg_._1374

4. aminopeptidase, EC 3.4.13.18
   H2O + L-alanylglycine ⇌ Glycine + L-Alanine  (cytosol)
   Genes: 33959_._305_._peg_._1047 or 33959_._305_._peg_._1374

5. Gly-Try aminopeptidase, EC 3.4.11.2
   H2O + Gly-Tyr ⇌ Glycine + L-Tyrosine  (cytosol)
   Genes: 33959_._305_._peg_._1047 or 33959_._305_._peg_._1374

6. aminopeptidase, EC 3.4.13.18
   H2O + Gly-Gln ⇌ Glycine + L-Glutamine  (cytosol)
   Genes: 33959_._305_._peg_._1047 or 33959_._305_._peg_._1374

7. Gly-Cys aminopeptidase, EC 3.4.11.2
   H2O + Gly-Cys ⇌ Glycine + L-Cysteine  (cytosol)
   Genes: 33959_._305_._peg_._1047 or 33959_._305_._peg_._1374

8. methionyl aminopeptidase
   H2O + gly-glu-L ⇌ L-Glutamate + Glycine  (cytosol)
   Genes: 33959_._305_._peg_._1047 or 33959_._305_._peg_._1374

9. 10-Formyltetrahydrofolate:L-glutamate ligase (ADP-forming), EC 6.3.2.12, 6.3.2.17
   ATP + L-Glutamate + 10-Formyltetrahydrofolate → ADP + Phosphate + H+ + 10-Formyl-THF-L-glutamate  (cytosol)
   Genes: 33959_._305_._peg_._313 and 33959_._305_._peg_._313

10. methionyl aminopeptidase
   H2O + ala-L-glu-L ⇌ L-Glutamate + L-Alanine  (cytosol)
   Genes: 33959_._305_._peg_._1047 or 33959_._305_._peg_._1374

11. 4-Hydroxy-L-glutamate:2-oxoglutarate aminotransferase, EC 2.6.1.23
   2-Oxoglutarate + 4-Hydroxy-L-glutamate ⇌ L-Glutamate + 4-Hydroxy-2-oxoglutarate  (cytosol)
   Genes: 33959_._305_._peg_._266

12. ATP:L-glutamate 1-phosphotransferase, EC 2.7.2.13
   ATP + L-Glutamate + H+ ⇌ ADP + L-Glutamyl 1-phosphate  (cytosol)
   Genes: 33959_._305_._peg_._223

13. GramPositiveBiomass auto biomass
   41.2914 ATP + 0.00793966 NAD + 0.00793966 NADP + 0.00793966 CoA + 0.00793966 FAD + 0.00793966 Pyridoxal phosphate + 0.00793966 S-Adenosyl-L-methionine + 0.261005 L-Glutamate + 0.00793966 Heme + 0.00793966 Mn2+ + 0.409331 Glycine + 0.00793966 Zn2+ + 0.267561 L-Alanine + 0.0424026 GTP + 0.323695 L-Lysine + 0.148326 L-Aspartate + 0.00793966 GSH + 0.00793966 Sulfate + 0.193398 L-Arginine + 0.0261242 CTP + 0.261005 L-Glutamine + 0.216753 L-Serine + 0.00793966 TPP + 0.00793966 Cu2+ + 0.113498 L-Methionine + 0.0282247 UTP + 0.00793966 Ca2+ + 0.0544956 L-Tryptophan + 0.176189 L-Phenylalanine + 41.257 H+ + 0.11104 L-Tyrosine + 0.056954 L-Cysteine + 0.00793966 Tetrahydrofolate + 0.00793966 Cl- + 0.34746 L-Leucine + 0.0175753 dATP + 0.00793966 Putrescine + 0.0819482 L-Histidine + 0.161028 L-Proline + 0.148326 L-Asparagine + 0.00793966 Co2+ + 0.307716 L-Valine + 0.186842 L-Threonine + 0.00793966 Calomide + 0.00793966 10-Formyltetrahydrofolate + 0.00793966 K+ + 0.00793966 Riboflavin + 0.00930236 dGTP + 0.00793966 Mg + 0.00793966 Spermidine + 0.270429 L-Isoleucine + 0.00793966 5-Methyltetrahydrofolate + 0.00930236 dCTP + 0.0175753 TTP + 0.00793966 Siroheme + 0.00180606 Bactoprenyl diphosphate + 0.00793966 Fe2+ + 0.00793966 fe3 + 0.00180606 tcam + 0.00793966 ACP + 0.00793966 2-Demethylmenaquinone 8 + 0.00793966 Menaquinone 8 + 0.00858713 phosphatidylethanolamine dioctadecanoyl + 0.00858713 Phosphatidylglycerol dioctadecanoyl + 0.00793966 Ubiquinone-8 + 0.00180606 Peptidoglycan polymer (n subunits) + 0.00180606 glycerol teichoic acid (n=45), linked, unsubstituted + 0.00180606 glycerol teichoic acid (n=45), linked, D-ala substituted + 0.00180606 glycerol teichoic acid (n=45), linked, glucose substituted + 0.00858713 Diisoheptadecanoylphosphatidylethanolamine + 0.00858713 Dianteisoheptadecanoylphosphatidylethanolamine + 0.00858713 Diisoheptadecanoylphosphatidylglycerol + 0.00858713 Dianteisoheptadecanoylphosphatidylglycerol + 0.00180606 Stearoyllipoteichoic acid (n=24), linked, unsubstituted + 0.00180606 Isoheptadecanoyllipoteichoic acid (n=24), linked, unsubstituted + 0.00180606 Anteisoheptadecanoyllipoteichoic acid (n=24), linked, unsubstituted + 0.00180606 Stearoyllipoteichoic acid (n=24), linked, glucose substituted + 0.00180606 Isoheptadecanoyllipoteichoic acid (n=24), linked, glucose substituted + 0.00180606 Anteisoheptadecanoyllipoteichoic acid (n=24), linked, glucose substituted + 0.00180606 Stearoyllipoteichoic acid (n=24), linked, N-acetyl-D-glucosamine + 0.00180606 Isoheptadecanoyllipoteichoic acid (n=24), linked, N-acetyl-D-glucosamine + 0.00180606 Anteisoheptadecanoyllipoteichoic acid (n=24), linked, N-acetyl-D-glucosamine + 0.00180606 Stearoyllipoteichoic acid (n=24), linked, D-alanine substituted + 0.00180606 Isoheptadecanoyllipoteichoic acid (n=24), linked, D-alanine substituted + 0.00180606 Anteisoheptadecanoyllipoteichoic acid (n=24), linked, D-alanine substituted + 0.00858713 Stearoylcardiolipin (B. subtilis) + 0.00858713 Isoheptadecanoylcardiolipin (B. subtilis) + 0.00858713 Anteisoheptadecanoylcardiolipin (B. subtilis) + Protein biosynthesis + DNA replication + RNA transcription → 45.354 H2O + 41.257 ADP + 41.2491 Phosphate + 0.184902 PPi + 0.00793966 Dimethylbenzimidazole + 0.00793966 Cobinamide + Biomass + 0.00793966 apo-ACP + 0.00722423 Peptidoglycan polymer (n-1 subunits)  (cytosol)

14. Peptidoglycan subunit synthesis
   Undecaprenyl-diphospho-N-acetylmuramoyl--N-acetylglucosamine-L-ala-D-glu-meso-2-6-diaminopimeloyl-D-ala-D-ala + Peptidoglycan polymer (n-1 subunits) ⇌ Bactoprenyl diphosphate + Peptidoglycan polymer (n subunits)  (cytosol)
   Genes: 33959_._305_._peg_._480 or 33959_._305_._peg_._515 or 33959_._305_._peg_._83

15. Teichoic acid (glucose substituted) export, EC 3.6.3.40
   Prenol-45n teichoic acid-glucose substituted + Peptidoglycan polymer (n-1 subunits) → H+ + Undecaprenylphosphate + glycerol teichoic acid (n=45), linked, glucose substituted  (cytosol)

16. Teichoic acid (D-alanine substituted) export, EC 3.6.3.40
   Prenol-45n teichoic acid-alanine substituted + Peptidoglycan polymer (n-1 subunits) → H+ + Undecaprenylphosphate + glycerol teichoic acid (n=45), linked, D-ala substituted  (cytosol)

17. Teichoic acid (unsubstituted) export, EC 3.6.3.40
   Prenol-45n teichoic acid + Peptidoglycan polymer (n-1 subunits) → H+ + Undecaprenylphosphate + glycerol teichoic acid (n=45), linked, unsubstituted  (cytosol)

18. methionyl aminopeptidase
   H2O + ala-L-Thr-L ⇌ L-Alanine + L-Threonine  (cytosol)
   Genes: 33959_._305_._peg_._1047 or 33959_._305_._peg_._1374

19. aminopeptidase, EC 3.4.13.18
   H2O + Ala-Gln ⇌ L-Alanine + L-Glutamine  (cytosol)
   Genes: 33959_._305_._peg_._1047 or 33959_._305_._peg_._1374

20. aminopeptidase, EC 3.4.13.18
   H2O + ala-L-asp-L ⇌ L-Alanine + L-Aspartate  (cytosol)
   Genes: 33959_._305_._peg_._1047 or 33959_._305_._peg_._1374

21. aminopeptidase, EC 3.4.13.18
   H2O + Ala-His ⇌ L-Alanine + L-Histidine  (cytosol)
   Genes: 33959_._305_._peg_._1047 or 33959_._305_._peg_._1374

22. methionyl aminopeptidase
   H2O + H+ + met-L-ala-L ⇌ L-Alanine + L-Methionine  (cytosol)
   Genes: 33959_._305_._peg_._1047 or 33959_._305_._peg_._1374

23. aminopeptidase, EC 3.4.13.18
   H2O + Gly-Met ⇌ Glycine + L-Methionine  (cytosol)
   Genes: 33959_._305_._peg_._1047 or 33959_._305_._peg_._1374

24. Gly-Leu aminopeptidase, EC 3.4.11.2
   H2O + Gly-Leu ⇌ Glycine + L-Leucine  (cytosol)
   Genes: 33959_._305_._peg_._1047 or 33959_._305_._peg_._1374

25. Glycodeoxycholate amidohydrolase, EC 3.5.1.24
   H2O + Glycodeoxycholate ⇌ Glycine + Deoxycholate  (cytosol)
   Genes: 33959_._305_._peg_._47

26. methionyl aminopeptidase
   H2O + gly-asn-L ⇌ Glycine + L-Asparagine  (cytosol)
   Genes: 33959_._305_._peg_._1047 or 33959_._305_._peg_._1374

27. Taurodeoxycholate amidohydrolase, EC 3.5.1.24
   H2O + Taurodeoxycholate ⇌ Taurine + Deoxycholate  (cytosol)
   Genes: 33959_._305_._peg_._47

28. thiazole phosphate synthesis
   ATP + L-Tyrosine + L-Cysteine + 1-deoxy-D-xylulose5-phosphate → H2O + CO2 + PPi + AMP + L-Alanine + 2 H+ + 4-Methyl-5--2-phosphoethyl-thiazole + 4-Hydroxy-benzylalcohol  (cytosol)
   Genes: 33959_._305_._peg_._340

29. O-Acylcarnitine acylhydrolase, EC 3.1.1.28
   H2O + O-Acylcarnitine ⇌ Carboxylic acid + H+ + Carnitine  (cytosol)
   Genes: 33959_._305_._peg_._181

30. rxn07056, EC 3.5.1.1, 3.5.1.12, 3.5.1.19
   H2O + Amide ⇌ NH3 + Carboxylic acid  (cytosol)
   Genes: 33959_._305_._peg_._1737 or 33959_._305_._peg_._1800 or 33959_._305_._peg_._898

31. isohexadecanoyl-lipoteichoic acid synthesis (n=24), linked, unsubstituted, EC 2.7.8.12
   24 CDPglycerol + Diglucosyl-1,2 diisohexadecanoylglycerol ⇌ 24 CMP + 24 H+ + Isohexadecanoyllipoteichoic acid (n=24), linked, unsubstituted  (cytosol)
   Genes: 33959_._305_._peg_._42

32. isohexadecanoyl-lipoteichoic acid synthesis (n=24), unlinked, D-alanine substituted
   24 ATP + 24 D-Alanine + Isohexadecanoyllipoteichoic acid (n=24), linked, unsubstituted → 24 PPi + 24 AMP + 48 H+ + Isohexadecanoyllipoteichoic acid (n=24), linked, D-alanine substituted  (cytosol)
   Genes: 33959_._305_._peg_._1152

33. isohexadecanoyl-lipoteichoic acid synthesis (n=24), linked, glucose substituted, EC 2.4.1.52
   24 UDP-glucose + Isohexadecanoyllipoteichoic acid (n=24), linked, unsubstituted ⇌ 24 UDP + Isohexadecanoyllipoteichoic acid (n=24), linked, glucose substituted  (cytosol)
   Genes: 33959_._305_._peg_._36

34. DNA replication
   → DNA replication  (cytosol)
   Genes: (33959_._305_._peg_._680 or 33959_._305_._peg_._725) and 33959_._305_._peg_._117 and 33959_._305_._peg_._1237 and 33959_._305_._peg_._1238 and 33959_._305_._peg_._1241 and 33959_._305_._peg_._1242 and 33959_._305_._peg_._1244 and 33959_._305_._peg_._1340 and 33959_._305_._peg_._1361 and 33959_._305_._peg_._1769 and 33959_._305_._peg_._448 and 33959_._305_._peg_._454 and 33959_._305_._peg_._48 and 33959_._305_._peg_._543 and 33959_._305_._peg_._544 and 33959_._305_._peg_._665 and 33959_._305_._peg_._672 and 33959_._305_._peg_._673

35. ATP:guanidinoethyyl-methyl-phosphate phosphotransferase, EC 2.7.3.7
   ATP + Guanidinoethyl methyl phosphate ⇌ ADP + H+ + N'-Phosphoguanidinoethyl methyl phosphate  (cytosol)
   Genes: 33959_._305_._peg_._1130

36. ATP:D-ribose-5-phosphate 1-phosphotransferase, EC 2.7.1.18
   ATP + H+ + ribose-5-phosphate ⇌ ADP + Ribose 1,5-bisphosphate  (cytosol)
   Genes: 33959_._305_._peg_._281

37. 1-tetradecanoyl-sn-glycerol 3-phosphate O-acyltransferase (n-C14:0), EC 2.3.1.51
   H+ + Myristoyl-ACP + 1-tetradecanoyl-sn-glycerol 3-phosphate → ACP + 1,2-ditetradecanoyl-sn-glycerol 3-phosphate  (cytosol)
   Genes: 33959_._305_._peg_._900

38. 2-methylbutanoyl-CoA:[acyl-carrier-protein] transferase, EC 2.3.1.0
   2-Methylbutyryl-CoA + ACP → CoA + H+ + 2-methylbutyryl-ACP  (cytosol)

39. 4-methyl-3-oxo-hexanoyl-ACP:malonyl-[acyl-carrier-protein] C-acyltransferase (decarboxylating), EC 2.3.1.0
   Malonyl-acyl-carrierprotein- + 2-methylbutyryl-ACP → CO2 + ACP + 4-methyl-3-oxo-hexanoyl-ACP  (cytosol)

40. Fatty acid biosynthesis (n-C18:0)
   8 H2O + 16 NADP + 7 CO2 + 7 ACP + Octadecanoyl-ACP → 16 NADPH + 15 H+ + Acetoacetyl-ACP + 7 Malonyl-acyl-carrierprotein-  (cytosol)

41. 6-methyl-octanoyl-ACP:malonyl-[acyl-carrier-protein] C-acyltransferase (decarboxylating), EC 2.3.1.0
   Malonyl-acyl-carrierprotein- + 6-methyl-octanoyl-ACP → CO2 + ACP + 8-methyl-3-oxo-decanoyl-ACP  (cytosol)

42. 3-methylbutanoyl-CoA:[acyl-carrier-protein] transferase, EC 2.3.1.0
   Isovaleryl-CoA + ACP → CoA + H+ + isovaleryl-ACP  (cytosol)

43. 3-methylbutanoyl-ACP:malonyl-[acyl-carrier-protein] C-acyltransferase (decarboxylating), EC 2.3.1.0
   Malonyl-acyl-carrierprotein- + isovaleryl-ACP → CO2 + ACP + 5-methyl-3-oxo-hexanoyl-ACP  (cytosol)

44. 5-methyl-3-oxo-hexanoyl-ACP:NADP+ oxidoreductase, EC 1.1.1.0
   NADPH + H+ + 5-methyl-3-oxo-hexanoyl-ACP → NADP + 5-methyl-3-hydroxy-hexanoyl-ACP  (cytosol)

45. 5-methyl-3-hydroxy-hexanoyl-ACP hydro-lyase, EC 4.2.1.0
   5-methyl-3-hydroxy-hexanoyl-ACP → H2O + 5-methyl-trans-hex-2-enoyl-ACP  (cytosol)

46. 5-methyl-trans-hex-2-enoyl-ACP:NADP+ oxidoreductase (A-specific), EC 1.3.1.0
   NADPH + H+ + 5-methyl-trans-hex-2-enoyl-ACP → NADP + 5-methyl-hexanoyl-ACP  (cytosol)

47. 5-methyl-hexanoyl-ACP:malonyl-[acyl-carrier-protein] C-acyltransferase (decarboxylating), EC 2.3.1.0
   Malonyl-acyl-carrierprotein- + 5-methyl-hexanoyl-ACP → CO2 + ACP + 7-methyl-3-oxo-octanoyl-ACP  (cytosol)

48. 7-methyl-3-oxo-octanoyl-ACP:NADP+ oxidoreductase, EC 1.1.1.0
   NADPH + H+ + 7-methyl-3-oxo-octanoyl-ACP → NADP + 7-methyl-3-hydroxy-octanoyl-ACP  (cytosol)

49. 7-methyl-3-hydroxy-octanoyl-ACP hydro-lyase, EC 4.2.1.0
   7-methyl-3-hydroxy-octanoyl-ACP → H2O + 7-methyl-trans-oct-2-enoyl-ACP  (cytosol)

50. 7-methyl-trans-oct-2-enoyl-ACP:NADP+ oxidoreductase (A-specific), EC 1.3.1.0
   NADPH + H+ + 7-methyl-trans-oct-2-enoyl-ACP → NADP + 7-methyl-octanoyl-ACP  (cytosol)

51. 7-methyl-octanoyl-ACP:malonyl-[acyl-carrier-protein] C-acyltransferase (decarboxylating), EC 2.3.1.0
   Malonyl-acyl-carrierprotein- + 7-methyl-octanoyl-ACP → CO2 + ACP + 9-methyl-3-oxo-decanoyl-ACP  (cytosol)

52. 9-methyl-3-oxo-decanoyl-ACP:NADP+ oxidoreductase, EC 1.1.1.0
   NADPH + H+ + 9-methyl-3-oxo-decanoyl-ACP → NADP + 9-methyl-3-hydroxy-decanoyl-ACP  (cytosol)

53. 9-methyl-3-hydroxy-decanoyl-ACP hydro-lyase, EC 4.2.1.0
   9-methyl-3-hydroxy-decanoyl-ACP → H2O + 9-methyl-trans-dec-2-enoyl-ACP  (cytosol)

54. 9-methyl-trans-dec-2-enoyl-ACP:NADP+ oxidoreductase (A-specific), EC 1.3.1.0
   NADPH + H+ + 9-methyl-trans-dec-2-enoyl-ACP → NADP + 9-methyl-decanoyl-ACP  (cytosol)

55. 9-methyl-decanoyl-ACP:malonyl-[acyl-carrier-protein] C-acyltransferase (decarboxylating), EC 2.3.1.0
   Malonyl-acyl-carrierprotein- + 9-methyl-decanoyl-ACP → CO2 + ACP + 11-methyl-3-oxo-dodecanoyl-ACP  (cytosol)

56. 11-methyl-3-oxo-dodecanoyl-ACP:NADP+ oxidoreductase, EC 1.1.1.0
   NADPH + H+ + 11-methyl-3-oxo-dodecanoyl-ACP → NADP + 11-methyl-3-hydroxy-dodecanoyl-ACP  (cytosol)

57. 11-methyl-3-hydroxy-dodecanoyl-ACP hydro-lyase, EC 4.2.1.0
   11-methyl-3-hydroxy-dodecanoyl-ACP → H2O + 11-methyl-trans-dodec-2-enoyl-ACP  (cytosol)

58. 11-methyl-trans-dodec-2-enoyl-ACP:NADP+ oxidoreductase (A-specific), EC 1.3.1.0
   NADPH + H+ + 11-methyl-trans-dodec-2-enoyl-ACP → NADP + 11-methyl-dodecanoyl-ACP  (cytosol)

59. 11-methyl-dodecanoyl-ACP:malonyl-[acyl-carrier-protein] C-acyltransferase (decarboxylating), EC 2.3.1.0
   Malonyl-acyl-carrierprotein- + 11-methyl-dodecanoyl-ACP → CO2 + ACP + 13-methyl-3-oxo-tetra-decanoyl-ACP  (cytosol)

60. 13-methyl-3-oxo-tetra-decanoyl-ACP:NADP+ oxidoreductase, EC 1.1.1.0
   NADPH + H+ + 13-methyl-3-oxo-tetra-decanoyl-ACP → NADP + 13-methyl-3-hydroxy-tetra-decanoyl-ACP  (cytosol)

61. 13-methyl-3-hydroxy-tetra-decanoyl-ACP hydro-lyase, EC 4.2.1.0
   13-methyl-3-hydroxy-tetra-decanoyl-ACP → H2O + 13-methyl-trans-tetra-dec-2-enoyl-ACP  (cytosol)

62. 13-methyl-trans-tetra-dec-2-enoyl-ACP:NADP+ oxidoreductase (A-specific), EC 1.3.1.0
   NADPH + H+ + 13-methyl-trans-tetra-dec-2-enoyl-ACP → NADP + 13-methyl-tetra-decanoyl-ACP  (cytosol)

63. 13-methyl-tetra-decanoyl-ACP:malonyl-[acyl-carrier-protein] C-acyltransferase (decarboxylating), EC 2.3.1.0
   Malonyl-acyl-carrierprotein- + 13-methyl-tetra-decanoyl-ACP → CO2 + ACP + 15-methyl-3-oxo-hexa-decanoyl-ACP  (cytosol)

64. 15-methyl-3-oxo-hexa-decanoyl-ACP:NADP+ oxidoreductase, EC 1.1.1.0
   NADPH + H+ + 15-methyl-3-oxo-hexa-decanoyl-ACP → NADP + 15-methyl-3-hydroxy-hexa-decanoyl-ACP  (cytosol)

65. 15-methyl-3-hydroxy-hexa-decanoyl-ACP hydro-lyase, EC 4.2.1.0
   15-methyl-3-hydroxy-hexa-decanoyl-ACP → H2O + 15-methyl-trans-hexa-dec-2-enoyl-ACP  (cytosol)

66. 15-methyl-trans-hexa-dec-2-enoyl-ACP:NADP+ oxidoreductase (A-specific), EC 1.3.1.0
   NADPH + H+ + 15-methyl-trans-hexa-dec-2-enoyl-ACP → NADP + 15-methyl-hexa-decanoyl-ACP  (cytosol)

67. 15-methyl-hexa-decanoyl-ACP:[acyl-carrier-protein] transferase, EC 2.3.1.0
   CoA + 2 H+ + 15-methyl-hexa-decanoyl-ACP → fa11coa + ACP  (cytosol)

68. isoheptadecanoyl-1-acylglycerol-3-phosphate O-acyltransferase, EC 2.3.1.51
   fa11coa + 1-isoheptadecanoyl-sn-glycerol 3-phosphate → CoA + H+ + 1,2-diisoheptadecanoyl-sn-glycerol 3-phosphate  (cytosol)
   Genes: 33959_._305_._peg_._900

69. isoheptadecanoyl-phosphatidate cytidylyltransferase, EC 2.7.7.41
   CTP + 1,2-diisoheptadecanoyl-sn-glycerol 3-phosphate ⇌ PPi + H+ + CDP-1,2-diisoheptadecanoylglycerol  (cytosol)
   Genes: 33959_._305_._peg_._1315

70. isoheptadecanoyl-CDPdiacylglycerol:sn-glycerol-3-phosphate 3-phosphatidyltransferase, EC 2.7.8.5
   Glycerol-3-phosphate + CDP-1,2-diisoheptadecanoylglycerol ⇌ CMP + Diisoheptadecanoylphosphatidylglycerophosphate  (cytosol)
   Genes: 33959_._305_._peg_._191

71. isoheptadecanoyl-Phosphatidylglycerophosphate phosphohydrolase, EC 3.1.3.27
   H2O + Diisoheptadecanoylphosphatidylglycerophosphate → Phosphate + H+ + Diisoheptadecanoylphosphatidylglycerol  (cytosol)

72. isoheptadecanoyl-cardiolipin synthase
   2 Diisoheptadecanoylphosphatidylglycerol → Glycerol + Isoheptadecanoylcardiolipin (B. subtilis)  (cytosol)

73. Glycerophosphodiester phosphodiesterase (Glycerophosphoglycerol), EC 3.1.4.46
   H2O + Glycerophosphoglycerol ⇌ H+ + Glycerol-3-phosphate + Glycerol  (cytosol)
   Genes: 33959_._305_._peg_._478 or 33959_._305_._peg_._783

74. isopentadecanoyl-CDPdiacylglycerol:sn-glycerol-3-phosphate 3-phosphatidyltransferase, EC 2.7.8.5
   Glycerol-3-phosphate + CDP-1,2-diisopentadecanoylglycerol ⇌ CMP + Diisopentadecanoylphosphatidylglycerophosphate  (cytosol)
   Genes: 33959_._305_._peg_._191

75. anteisopentadecanoyl-CDPdiacylglycerol:sn-glycerol-3-phosphate 3-phosphatidyltransferase, EC 2.7.8.5
   Glycerol-3-phosphate + CDP-1,2-dianteisopentadecanoylglycerol ⇌ CMP + Dianteisopentadecanoylphosphatidylglycerophosphate  (cytosol)
   Genes: 33959_._305_._peg_._191

76. Phosphatidylglycerol synthase (n-C16:0), EC 2.7.8.5
   Glycerol-3-phosphate + CDP-1,2-dihexadecanoylglycerol ⇌ CMP + Phosphatidylglycerophosphate dihexadecanoyl  (cytosol)
   Genes: 33959_._305_._peg_._191

77. Phosphatidylglycerol synthase (n-C18:1), EC 2.7.8.5
   Glycerol-3-phosphate + CDP-1,2-dioctadec-11-enoylglycerol ⇌ CMP + Phosphatidylglycerophosphate dioctadec-11-enoyl  (cytosol)
   Genes: 33959_._305_._peg_._191

78. isohexadecanoyl-CDPdiacylglycerol:sn-glycerol-3-phosphate 3-phosphatidyltransferase, EC 2.7.8.5
   Glycerol-3-phosphate + CDP-1,2-diisohexadecanoylglycerol ⇌ CMP + Diisohexadecanoylphosphatidylglycerophosphate  (cytosol)
   Genes: 33959_._305_._peg_._191

79. Phosphatidylglycerol synthase (n-C18:0), EC 2.7.8.5
   Glycerol-3-phosphate + CDP-1,2-dioctadecanoylglycerol ⇌ CMP + Phosphatidylglycerophosphate dioctadecanoyl  (cytosol)
   Genes: 33959_._305_._peg_._191

80. Phosphatidylglycerol synthase (n-C14:1), EC 2.7.8.5
   Glycerol-3-phosphate + CDP-1,2-ditetradec-7-enoylglycerol ⇌ CMP + Phosphatidylglycerophosphate ditetradec-7-enoyl  (cytosol)
   Genes: 33959_._305_._peg_._191

81. anteisoheptadecanoyl-CDPdiacylglycerol:sn-glycerol-3-phosphate 3-phosphatidyltransferase, EC 2.7.8.5
   Glycerol-3-phosphate + CDP-1,2-dianteisoheptadecanoylglycerol ⇌ CMP + Dianteisoheptadecanoylphosphatidylglycerophosphate  (cytosol)
   Genes: 33959_._305_._peg_._191

82. anteisoheptadecanoyl-Phosphatidylglycerophosphate phosphohydrolase, EC 3.1.3.27
   H2O + Dianteisoheptadecanoylphosphatidylglycerophosphate → Phosphate + H+ + Dianteisoheptadecanoylphosphatidylglycerol  (cytosol)

83. anteisoheptadecanoyl-cardiolipin synthase
   2 Dianteisoheptadecanoylphosphatidylglycerol → Glycerol + Anteisoheptadecanoylcardiolipin (B. subtilis)  (cytosol)

84. Phosphatidylglycerol synthase (n-C14:0), EC 2.7.8.5
   Glycerol-3-phosphate + CDP-1,2-ditetradecanoylglycerol ⇌ CMP + Phosphatidylglycerophosphate ditetradecanoyl  (cytosol)
   Genes: 33959_._305_._peg_._191

85. isotetradecanoyl-CDPdiacylglycerol:sn-glycerol-3-phosphate 3-phosphatidyltransferase, EC 2.7.8.5
   Glycerol-3-phosphate + CDP-1,2-diisotetradecanoylglycerol ⇌ CMP + Diisotetradecanoylphosphatidylglycerophosphate  (cytosol)
   Genes: 33959_._305_._peg_._191

86. Phosphatidylglycerol synthase (n-C12:0), EC 2.7.8.5
   Glycerol-3-phosphate + CDP-1,2-didodecanoylglycerol ⇌ CMP + Phosphatidylglycerophosphate didodecanoyl  (cytosol)
   Genes: 33959_._305_._peg_._191

87. Phosphatidylglycerol synthase (n-C16:1), EC 2.7.8.5
   Glycerol-3-phosphate + CDP-1,2-dihexadec-9-enoylglycerol ⇌ CMP + Phosphatidylglycerophosphate dihexadec-9-enoyl  (cytosol)
   Genes: 33959_._305_._peg_._191

88. isoheptadecanoyl-glycerol-3-phosphate O-acyltransferase, EC 2.3.1.15
   Glycerol-3-phosphate + fa11coa → CoA + 1-isoheptadecanoyl-sn-glycerol 3-phosphate  (cytosol)

89. anteisoheptadecanoyl-glycerol-3-phosphate O-acyltransferase, EC 2.3.1.15
   Glycerol-3-phosphate + fa12coa → CoA + 1-anteisoheptadecanoyl-sn-glycerol 3-phosphate  (cytosol)

90. anteisoheptadecanoyl-1-acylglycerol-3-phosphate O-acyltransferase, EC 2.3.1.51
   fa12coa + 1-anteisoheptadecanoyl-sn-glycerol 3-phosphate → CoA + H+ + 1,2-dianteisoheptadecanoyl-sn-glycerol 3-phosphate  (cytosol)
   Genes: 33959_._305_._peg_._900

91. anteisoheptadecanoyl-phosphatidate cytidylyltransferase, EC 2.7.7.41
   CTP + 1,2-dianteisoheptadecanoyl-sn-glycerol 3-phosphate ⇌ PPi + H+ + CDP-1,2-dianteisoheptadecanoylglycerol  (cytosol)
   Genes: 33959_._305_._peg_._1315

92. anteisoheptadecanoyl-CDPdiacylglycerol-serine O-phosphatidyltransferase, EC 2.7.8.8
   L-Serine + CDP-1,2-dianteisoheptadecanoylglycerol → CMP + 2 H+ + Dianteisoheptadecanoylphosphatidylserine  (cytosol)

93. anteisoheptadecanoyl-phosphatidylserine decarboxylase, EC 4.1.1.65
   2 H+ + Dianteisoheptadecanoylphosphatidylserine → CO2 + Dianteisoheptadecanoylphosphatidylethanolamine  (cytosol)

94. anteisoheptadecanoyl-Diacylglycerol kinase, EC 2.7.1.107
   ADP + 1,2-dianteisoheptadecanoyl-sn-glycerol 3-phosphate → ATP + 1,2-Dianteisoheptadecanoyl-sn-glycerol  (cytosol)

95. anteisoheptadecanoyl-UDP-glucosyltransferase (monoglucosyl)
   UDP-glucose + 1,2-Dianteisoheptadecanoyl-sn-glycerol → UDP + Monoglucosyl-1,2 dianteisoheptadecanoylglycerol  (cytosol)

96. anteisoheptadecanoyl-UDP-glucosyltransferase (diglucosyl)
   UDP-glucose + Monoglucosyl-1,2 dianteisoheptadecanoylglycerol → UDP + Diglucosyl-1,2 dianteisoheptadecanoylglycerol  (cytosol)

97. anteisoheptadecanoyl-lipoteichoic acid synthesis (n=24), linked, unsubstituted, EC 2.7.8.12
   24 CDPglycerol + Diglucosyl-1,2 dianteisoheptadecanoylglycerol ⇌ 24 CMP + 24 H+ + Anteisoheptadecanoyllipoteichoic acid (n=24), linked, unsubstituted  (cytosol)
   Genes: 33959_._305_._peg_._42

98. anteisoheptadecanoyl-lipoteichoic acid synthesis (n=24), linked, glucose substituted, EC 2.4.1.52
   24 UDP-glucose + Anteisoheptadecanoyllipoteichoic acid (n=24), linked, unsubstituted ⇌ 24 UDP + Anteisoheptadecanoyllipoteichoic acid (n=24), linked, glucose substituted  (cytosol)
   Genes: 33959_._305_._peg_._36

99. anteisoheptadecanoyl-lipoteichoic acid synthesis (n=24), unlinked, D-alanine substituted
   24 ATP + 24 D-Alanine + Anteisoheptadecanoyllipoteichoic acid (n=24), linked, unsubstituted → 24 PPi + 24 AMP + 48 H+ + Anteisoheptadecanoyllipoteichoic acid (n=24), linked, D-alanine substituted  (cytosol)
   Genes: 33959_._305_._peg_._1152

100. anteisoheptadecanoyl-lipoteichoic acid synthesis (n=24), linked, N-acetylglucosamine substituted, EC 2.7.8.-
   24 UDP-N-acetylglucosamine + Anteisoheptadecanoyllipoteichoic acid (n=24), linked, unsubstituted → 24 UDP + Anteisoheptadecanoyllipoteichoic acid (n=24), linked, N-acetyl-D-glucosamine  (cytosol)

101. Lysophospholipase L1 (2-acylglycerophosphotidate, n-C18:0) (periplasm), EC 3.1.1.5
   H+ + Glycerol-3-phosphate + ocdca → H2O + 1-octadecanoyl-sn-glycerol 3-phosphate  (cytosol)

102. stearoyl-1-acylglycerol-3-phosphate O-acyltransferase, EC 2.3.1.51
   H+ + strcoa + 1-octadecanoyl-sn-glycerol 3-phosphate → CoA + 1,2-dioctadecanoyl-sn-glycerol 3-phosphate  (cytosol)
   Genes: 33959_._305_._peg_._900

103. CDP-diacylglycerol synthetase (n-C18:0), EC 2.7.7.41
   CTP + 1,2-dioctadecanoyl-sn-glycerol 3-phosphate ⇌ PPi + H+ + CDP-1,2-dioctadecanoylglycerol  (cytosol)
   Genes: 33959_._305_._peg_._1315

104. diacylglycerol kinase (n-C18:0), EC 2.7.1.107
   ADP + 1,2-dioctadecanoyl-sn-glycerol 3-phosphate → ATP + 1,2-Diacyl-sn-glycerol dioctadecanoyl  (cytosol)

105. stearoyl-UDP-glucosyltransferase (monoglucosyl)
   UDP-glucose + 1,2-Diacyl-sn-glycerol dioctadecanoyl → UDP + Monoglucosyl-1,2 distearoylglycerol  (cytosol)

106. stearoyl-UDP-glucosyltransferase (diglucosyl)
   UDP-glucose + Monoglucosyl-1,2 distearoylglycerol → UDP + Diglucosyl-1,2 distearoylglycerol  (cytosol)

107. stearoyl-lipoteichoic acid synthesis (n=24), linked, unsubstituted, EC 2.7.8.12
   24 CDPglycerol + Diglucosyl-1,2 distearoylglycerol ⇌ 24 CMP + 24 H+ + Stearoyllipoteichoic acid (n=24), linked, unsubstituted  (cytosol)
   Genes: 33959_._305_._peg_._42

108. stearoyl-lipoteichoic acid synthesis (n=24), linked, glucose substituted, EC 2.4.1.52
   24 UDP-glucose + Stearoyllipoteichoic acid (n=24), linked, unsubstituted ⇌ 24 UDP + Stearoyllipoteichoic acid (n=24), linked, glucose substituted  (cytosol)
   Genes: 33959_._305_._peg_._36

109. stearoyl-lipoteichoic acid synthesis (n=24), unlinked, D-alanine substituted
   24 ATP + 24 D-Alanine + Stearoyllipoteichoic acid (n=24), linked, unsubstituted → 24 PPi + 24 AMP + 48 H+ + Stearoyllipoteichoic acid (n=24), linked, D-alanine substituted  (cytosol)
   Genes: 33959_._305_._peg_._1152

110. stearoyl-lipoteichoic acid synthesis (n=24), linked, N-acetylglucosamine substituted, EC 2.7.8.-
   24 UDP-N-acetylglucosamine + Stearoyllipoteichoic acid (n=24), linked, unsubstituted → 24 UDP + Stearoyllipoteichoic acid (n=24), linked, N-acetyl-D-glucosamine  (cytosol)

111. 1-octadecanoyl-sn-glycerol 3-phosphate O-acyltransferase (n-C18:0), EC 2.3.1.51
   2 H+ + Octadecanoyl-ACP + 1-octadecanoyl-sn-glycerol 3-phosphate → ACP + 1,2-dioctadecanoyl-sn-glycerol 3-phosphate  (cytosol)
   Genes: 33959_._305_._peg_._900

112. Phospholipase A2 (phosphatidate, n-C18:0) (periplasm), EC 3.1.1.4
   2 H+ + ocdca + 1-octadecanoyl-sn-glycerol 3-phosphate → H2O + 1,2-dioctadecanoyl-sn-glycerol 3-phosphate  (cytosol)

113. isoheptadecanoyl-CDPdiacylglycerol-serine O-phosphatidyltransferase, EC 2.7.8.8
   L-Serine + CDP-1,2-diisoheptadecanoylglycerol → CMP + 2 H+ + Diisoheptadecanoylphosphatidylserine  (cytosol)

114. isoheptadecanoyl-phosphatidylserine decarboxylase, EC 4.1.1.65
   2 H+ + Diisoheptadecanoylphosphatidylserine → CO2 + Diisoheptadecanoylphosphatidylethanolamine  (cytosol)

115. isoheptadecanoyl-Diacylglycerol kinase, EC 2.7.1.107
   ADP + 1,2-diisoheptadecanoyl-sn-glycerol 3-phosphate → ATP + 1,2-Diisoheptadecanoyl-sn-glycerol  (cytosol)

116. isoheptadecanoyl-UDP-glucosyltransferase (monoglucosyl)
   UDP-glucose + 1,2-Diisoheptadecanoyl-sn-glycerol → UDP + Monoglucosyl-1,2 diisoheptadecanoylglycerol  (cytosol)

117. isoheptadecanoyl-UDP-glucosyltransferase (diglucosyl)
   UDP-glucose + Monoglucosyl-1,2 diisoheptadecanoylglycerol → UDP + Diglucosyl-1,2 diisoheptadecanoylglycerol  (cytosol)

118. isoheptadecanoyl-lipoteichoic acid synthesis (n=24), linked, unsubstituted, EC 2.7.8.12
   24 CDPglycerol + Diglucosyl-1,2 diisoheptadecanoylglycerol ⇌ 24 CMP + 24 H+ + Isoheptadecanoyllipoteichoic acid (n=24), linked, unsubstituted  (cytosol)
   Genes: 33959_._305_._peg_._42

119. isoheptadecanoyl-lipoteichoic acid synthesis (n=24), linked, glucose substituted, EC 2.4.1.52
   24 UDP-glucose + Isoheptadecanoyllipoteichoic acid (n=24), linked, unsubstituted ⇌ 24 UDP + Isoheptadecanoyllipoteichoic acid (n=24), linked, glucose substituted  (cytosol)
   Genes: 33959_._305_._peg_._36

120. isoheptadecanoyl-lipoteichoic acid synthesis (n=24), unlinked, D-alanine substituted
   24 ATP + 24 D-Alanine + Isoheptadecanoyllipoteichoic acid (n=24), linked, unsubstituted → 24 PPi + 24 AMP + 48 H+ + Isoheptadecanoyllipoteichoic acid (n=24), linked, D-alanine substituted  (cytosol)
   Genes: 33959_._305_._peg_._1152

121. isoheptadecanoyl-lipoteichoic acid synthesis (n=24), linked, N-acetylglucosamine substituted, EC 2.7.8.-
   24 UDP-N-acetylglucosamine + Isoheptadecanoyllipoteichoic acid (n=24), linked, unsubstituted → 24 UDP + Isoheptadecanoyllipoteichoic acid (n=24), linked, N-acetyl-D-glucosamine  (cytosol)

122. 8-methyl-3-oxo-decanoyl-ACP:NADP+ oxidoreductase, EC 1.1.1.0
   NADPH + H+ + 8-methyl-3-oxo-decanoyl-ACP → NADP + 8-methyl-3-hydroxy-decanoyl-ACP  (cytosol)

123. 8-methyl-3-hydroxy-decanoyl-ACP hydro-lyase, EC 4.2.1.0
   8-methyl-3-hydroxy-decanoyl-ACP → H2O + 8-methyl-trans-dec-2-enoyl-ACP  (cytosol)

124. 8-methyl-trans-dec-2-enoyl-ACP:NADP+ oxidoreductase (A-specific), EC 1.3.1.0
   NADPH + H+ + 8-methyl-trans-dec-2-enoyl-ACP → NADP + 8-methyl-decanoyl-ACP  (cytosol)